One subsystem of Model Exported from COBRA Toolbox (Sami990/Methanogens), a genome-scale metabolic model of an organism or community that the file does not name: 3 reactions.

- L-Serine; L-2-Amino-3-hydroxypropionic acid; L-3-Hydroxy-alanine; Serine + Indole; 2,3-Benzopyrrole <=> H2O; Water + L-Tryptophan; Tryptophan; (S)-alpha-Amino-beta-(3-indolyl)-propionic acid in the cytoplasm. L-serine hydro-lyase (adding indole; L-tryptophan-forming) (EC 4.2.1.20, 4.2.1.122), no gene assigned.
- H2O; Water + NAD+; NAD; Nicotinamide adenine dinucleotide; DPN; Diphosphopyridine nucleotide; Nadide; beta-NAD+ + 2-Amino-3,7-dideoxy-D-threo-hept-6-ulosonic acid <=> NADH; DPNH; Reduced nicotinamide adenine dinucleotide + Ammonia; NH3 + H+; Hydron + 3-Dehydroquinate; 3-Dehydroquinic acid; 5-Dehydroquinate; 5-Dehydroquinic acid in the cytoplasm. 2-amino-3,7-dideoxy-D-threo-hept-6-ulosonate:NAD+ oxidoreductase (deaminating) (EC 1.4.1.24), no gene assigned.
- L-Aspartate 4-semialdehyde; Aspartate beta-semialdehyde; L-Aspartic 4-semialdehyde + 6-Deoxy-5-ketofructose 1-phosphate; 1-Deoxy-D-threo-hexo-2,5-diulose 6-phosphate <=> Hydroxypyruvaldehyde phosphate; 2,3-Dioxopropyl phosphate + 2-Amino-3,7-dideoxy-D-threo-hept-6-ulosonic acid in the cytoplasm. L-aspartate 4-semialdehyde:1-deoxy-D-threo-hexo-2,5-diulose 6-phosphate methylglyoxaltransferase (EC 2.2.1.10), no gene assigned.

Subsystem: Phenylalanine, tyrosine and tryptophan biosynthesis; rn01100 Metabolic pathways; rn01110 Biosynthesis of secondary metabolites